Ubiquinone and other terpenoid-quinone biosynthesis in an organism or community that the file does not name
Subsystem of Prevotella_12 (cgj-tang/MAMBO_MCMC_run), a genome-scale metabolic model of an organism or community that the file does not name. It holds 14 reactions and 8 genes.
The model file names no subsystems; reactions are grouped by the subsystem or pathway that their identifiers have in BiGG, VMH, KEGG or MetaCyc, so a group may be only a fragment of its pathway.

- Chorismate <-> Isochorismate in the cytosol_0. Chorismate hydroxymutase (EC 5.4.4.2, 5.4.99.6), encoded by (kb|g.2466.peg.1449) or (kb|g.2466.peg.1449).
- 2-Oxoglutarate + H+ + Isochorismate -> CO2 + 2-Succinyl-5-enolpyruvyl-6-hydroxy-3-cyclohexene-1-carboxylate in the cytosol_0. 2-succinyl-5-enolpyruvyl-6-hydroxy-3-cyclohexene-1-carboxylate (EC 2.2.1.9), encoded by kb|g.2466.peg.1621.
- 2-Oxoglutarate + L-Tyrosine <-> L-Glutamate + p-hydroxyphenylpyruvate in the cytosol_0. L-Tyrosine:2-oxoglutarate aminotransferase (EC 2.6.1.1, 2.6.1.5, 2.6.1.57), encoded by (kb|g.2466.peg.1411) or ((kb|g.2466.peg.316) and unknown gene).
- ATP + CoA + H+ + Succinylbenzoate -> PPi + AMP + Succinylbenzoyl-CoA in the cytosol_0. O-Succinylbenzoate:CoA ligase (AMP-forming) (EC 6.2.1.26), encoded by kb|g.2466.peg.1221.
- H+ + Succinylbenzoyl-CoA -> H2O + 1,4-Dihydroxy-2-naphthoyl-CoA in the cytosol_0. rxn05024 (EC 4.1.3.36), encoded by kb|g.2466.peg.1336.
- S-Adenosyl-L-methionine + 2-Octaprenyl-6-methoxy-1,4-benzoquinone -> S-Adenosyl-homocysteine + H+ + 2-Octaprenyl-3-methyl-6-methoxy-1,4-benzoquinone in the cytosol_0. rxn03397_c0 (EC 2.1.1.201), encoded by kb|g.2466.peg.360.
- NADPH + O2 + 2-Octaprenyl-3-methyl-6-methoxy-1,4-benzoquinone -> H2O + NADP + 2-Octaprenyl-3-methyl-5-hydroxy-6-methoxy-1,4-benzoquinone in the cytosol_0. 2-Octaprenyl-3-methyl-6-methoxy-1,4-benzoquinone ,NADPH2:oxygen (EC 1.14.13.-), encoded by unknown gene.
- S-Adenosyl-L-methionine + 2-Octaprenyl-3-methyl-5-hydroxy-6-methoxy-1,4-benzoquinone -> S-Adenosyl-homocysteine + Ubiquinone-8 in the cytosol_0. 3-demethylubiquinone-9 3-o-methyltransferase (EC 2.1.1.64), encoded by unknown gene.
- 1-4-Dihydroxy-2-naphthoate + Phytyl diphosphate -> CO2 + PPi + H+ + Demethylphylloquinone in the cytosol_0. rxn04673 (EC 2.5.1.-), encoded by kb|g.2466.peg.1736.
- S-Adenosyl-L-methionine + Demethylphylloquinone -> S-Adenosyl-homocysteine + H+ + Vitamin K1 in the cytosol_0. rxn04674 (EC 2.1.1.163), encoded by kb|g.2466.peg.360.
- Chorismate -> Pyruvate + 4-Hydroxybenzoate in the cytosol_0. chorismate pyruvate-lyase (4-hydroxybenzoate-forming) (EC 4.1.3.40), encoded by unknown gene.
- 4-Hydroxybenzoate + Farnesylfarnesylgeraniol -> PPi + 3-Octaprenyl-4-hydroxybenzoate in the cytosol_0. Hydroxybenzoate octaprenyltransferase (EC 2.5.1.-, 2.5.1.39), encoded by unknown gene.
- H+ + 3-Octaprenyl-4-hydroxybenzoate -> CO2 + 2-Octaprenylphenol in the cytosol_0. Octaprenyl-hydroxybenzoate decarboxylase (EC 4.1.1.-), encoded by unknown gene.
- S-Adenosyl-L-methionine + 2-Octaprenyl-6-hydroxyphenol -> S-Adenosyl-homocysteine + H+ + 2-Octaprenyl-6-methoxyphenol in the cytosol_0. 2-octaprenyl-6-hydroxyphenol methylase (EC 2.1.1.222), encoded by unknown gene.

Genes: kb|g.2466.peg.1449, kb|g.2466.peg.360, kb|g.2466.peg.1411, kb|g.2466.peg.316, kb|g.2466.peg.1621, kb|g.2466.peg.1336, kb|g.2466.peg.1221, kb|g.2466.peg.1736